Xylan Metabolism in Paludibacter propionicigenes WB4
Subsystem of EMBL GEMs Paludibacter propionicigenes WB4, a genome-scale metabolic model of Paludibacter propionicigenes WB4. It holds 6 reactions and 5 genes.
The model file names no subsystems; reactions are grouped by the subsystem or pathway that their identifiers have in BiGG, VMH, KEGG or MetaCyc, so a group may be only a fragment of its pathway.

reaction | equation | compartment | EC | gene rule | PMID
Alpha-glucuronidase, de-branching xylan | H2O + Xylan (4 backbone units, 1 glcur side chain) <=> D-Glucuronate + Xylotetraose | cytosol | - | WP_013443971.1 | -
Exo-xylosidase | 3 H2O + Xylotetraose <=> 4 D-Xylose | cytosol | - | WP_013443871.1 or WP_041620380.1 | -
Exo-xylosidase | 2 H2O + Xylotriose <=> 3 D-Xylose | cytosol | - | WP_013443871.1 or WP_041620380.1 | -
Exo-xylosidase | H2O + Xylobiose <=> 2 D-Xylose | cytosol | - | WP_013443871.1 or WP_041620380.1 | -
Xylanase (endo-acting) (extracellular) | H2O + Xylan (12 backbone units, 3 glcur side chain) => Xylan (4 backbone units, 1 glcur side chain) + Xylan (8 backbone units, 2 glcur side chain) | extracellular space | - | WP_013445811.1 or WP_083807217.1 | -
Xylanase (endo-acting) (extracellular) | H2O + Xylan (8 backbone units, 2 glcur side chain) => 2 Xylan (4 backbone units, 1 glcur side chain) | extracellular space | - | WP_013445811.1 or WP_083807217.1 | -